Path2Models BMID000000140473: D-Alanine metabolism
Organism: Alicycliphilus denitrificans (strain JCM 14587 / BC)
2 reactions and 9 genes.
The model assigns no subsystems; reactions are grouped by the KEGG pathway of their KEGG reaction, so a group may be only a fragment of its pathway. Arrows are two-way because the pipeline did not curate directions.

- H(+) + D-alanyl-D-alanine + ADP + phosphate <-> 2 D-alanine zwitterion + ATP in the intracellular. D-alanine:D-alanine ligase (ADP-forming) (EC 6.3.2.4), encoded by Alide_3704 or MetaCyc_GHGY_3758_MONOMER.
- D-alanine zwitterion <-> L-alanine zwitterion in the intracellular. alanine racemase (EC 5.1.1.1), encoded by Alide_0290 or Alide_4223 or MetaCyc_GHGY_500_MONOMER or MetaCyc_GHGY_594_MONOMER or MetaCyc_GHGY_3461_MONOMER or MetaCyc_GHGY_290_MONOMER or MetaCyc_GHGY_4288_MONOMER.

Genes: Alide_3704, MetaCyc_GHGY_3758_MONOMER, Alide_0290, Alide_4223, MetaCyc_GHGY_500_MONOMER, MetaCyc_GHGY_594_MONOMER, MetaCyc_GHGY_3461_MONOMER, MetaCyc_GHGY_290_MONOMER, MetaCyc_GHGY_4288_MONOMER